Path2Models BMID000000142082: Pentose phosphate pathway
Organism: Nocardia brasiliensis ATCC 700358
23 reactions and 26 genes.
The model assigns no subsystems; reactions are grouped by the KEGG pathway of their KEGG reaction, so a group may be only a fragment of its pathway. Arrows are two-way because the pipeline did not curate directions.

1. D-fructose-1,6-bisphosphate D-glyceraldehyde-3-phosphate-lyase (glycerone-phosphate-forming) (MNXR2184_i), EC 4.1.2.13
   D-fructofuranose 1,6-bisphosphate(4-) <=> D-glyceraldehyde 3-phosphate + glycerone phosphate  (intracellular)
   Genes: O3I_039385 or O3I_040160

2. 2-dehydro-3-deoxy-D-gluconate-6-phosphate D-glyceraldehyde-3-phosphate-lyase (MNXR1488_i), EC 4.1.2.-, 4.1.2.14
   pyruvate + D-glyceraldehyde 3-phosphate <=> 2-dehydro-3-deoxy-6-phosphonato-D-gluconate(3-)  (intracellular)
   Genes: O3I_013245 or O3I_014760

3. ATP:2-dehydro-3-deoxy-D-gluconate 6-phosphotransferase (MNXR1485_i), EC 2.7.1.45
   H(+) + 2-dehydro-3-deoxy-6-phosphonato-D-gluconate(3-) + ADP <=> ATP + 2-dehydro-3-deoxy-D-gluconate  (intracellular)
   Genes: O3I_013230 or O3I_014765

4. 2-deoxy-D-ribose-5-phosphate acetaldehyde-lyase (D-glyceraldehyde-3-phosphate-forming) (MNXR1794_i), EC 4.1.2.4
   D-glyceraldehyde 3-phosphate + acetaldehyde <=> 2-deoxy-D-ribofuranose 5-phosphate(2-)  (intracellular)
   Genes: O3I_039020

5. R02750 (MNXR34453_i), EC 2.7.1.15
   H(+) + 2-deoxy-D-ribofuranose 5-phosphate(2-) + ADP <=> ATP + Deoxyribose  (intracellular)
   Genes: O3I_009240 or O3I_015300 or O3I_021070

6. Sedoheptulose-7-phosphate:D-glyceraldehyde-3-phosphate glycolaldehyde transferase (MNXR56324_i), EC 2.2.1.1
   sedoheptulose 7-phosphate(2-) + D-glyceraldehyde 3-phosphate <=> D-xylulose 5-phosphate(2-) + D-ribose 5-phosphate  (intracellular)
   Genes: O3I_027915

7. ATP:D-ribose-5-phosphate diphosphotransferase (MNXR55861_i), EC 2.7.6.1
   H(+) + AMP + 5-phosphoribosyl diphosphate <=> ATP + D-ribose 5-phosphate  (intracellular)
   Genes: O3I_036970

8. ATP:D-ribose 5-phosphotransferase (MNXR57089_i), EC 2.7.1.15
   H(+) + ADP + D-ribose 5-phosphate <=> ATP + beta-D-ribose  (intracellular)
   Genes: O3I_009240 or O3I_015300 or O3I_021070

9. D-ribose-5-phosphate aldose-ketose-isomerase (MNXR55894_i), EC 5.3.1.20, 5.3.1.6
   D-ribulose 5-phosphate(2-) <=> D-ribose 5-phosphate  (intracellular)
   Genes: O3I_008710

10. D-Ribose 1,5-phosphomutase (MNXR55844_i), EC 5.4.2.2, 5.4.2.7
   alpha-D-ribose 1-phosphate(2-) <=> D-ribose 5-phosphate  (intracellular)
   Genes: O3I_033825

11. D-Ribulose-5-phosphate 3-epimerase (MNXR4653_i), EC 5.1.3.1
   D-xylulose 5-phosphate(2-) <=> D-ribulose 5-phosphate(2-)  (intracellular)
   Genes: O3I_028125

12. 6-phospho-D-gluconate:NADP+ 2-oxidoreductase (decarboxylating) (MNXR2793_i), EC 1.1.1.-, 1.1.1.44
   CO(2) + D-ribulose 5-phosphate(2-) + NADPH <=> 6-phosphonatooxy-D-gluconate + NADP(+)  (intracellular)
   Genes: O3I_033060 or O3I_040640

13. 6-Phospho-D-glucono-1,5-lactone lactonohydrolase (MNXR4190_i), EC 3.1.1.31
   H2O + 6-O-phosphono-D-glucono-1,5-lactone <=> H(+) + 6-phosphonatooxy-D-gluconate  (intracellular)
   Genes: O3I_027935

14. ATP:D-Gluconate 6-phosphotransferase (MNXR2794_i), EC 2.7.1.12
   H(+) + 6-phosphonatooxy-D-gluconate + ADP <=> ATP + D-gluconate  (intracellular)
   Genes: O3I_016810

15. D-Glucono-1,5-lactone lactonohydrolase (MNXR5689_i), EC 3.1.1.17
   H2O + D-glucono-1,5-lactone <=> H(+) + D-gluconate  (intracellular)
   Genes: O3I_029330

16. D-glucose-6-phosphate:NADP+ 1-oxidoreductase (MNXR2456_i), EC 1.1.1.49
   H(+) + 6-O-phosphono-D-glucono-1,5-lactone + NADPH <=> NADP(+) + beta-D-glucose 6-phosphate(2-)  (intracellular)
   Genes: O3I_027925

17. alpha-D-Glucose 6-phosphate ketol-isomerase (MNXR6501_i), EC 5.1.3.15, 5.3.1.9
   alpha-D-glucose 6-phosphate(2-) <=> beta-D-glucose 6-phosphate(2-)  (intracellular)
   Genes: O3I_037720

18. D-Fructose 6-phosphate:D-glyceraldehyde-3-phosphate glycolaldehyde transferase (MNXR35646_i), EC 2.2.1.1
   D-xylulose 5-phosphate(2-) + D-erythrose 4-phosphate(2-) <=> D-glyceraldehyde 3-phosphate + beta-D-fructofuranose 6-phosphate(2-)  (intracellular)
   Genes: O3I_027915

19. sedoheptulose-7-phosphate:D-glyceraldehyde-3-phosphate glyceronetransferase (MNXR35645_i), EC 2.2.1.2
   D-erythrose 4-phosphate(2-) + beta-D-fructofuranose 6-phosphate(2-) <=> sedoheptulose 7-phosphate(2-) + D-glyceraldehyde 3-phosphate  (intracellular)
   Genes: O3I_027920

20. ATP:D-fructose-6-phosphate 1-phosphotransferase (MNXR39694_i), EC 2.7.1.11
   H(+) + D-fructofuranose 1,6-bisphosphate(4-) + ADP <=> ATP + beta-D-fructofuranose 6-phosphate(2-)  (intracellular)
   Genes: O3I_018015 or O3I_031965 or O3I_036235

21. D-Fructose-1,6-bisphosphate 1-phosphohydrolase (MNXR39683_i), EC 3.1.3.11
   H2O + D-fructofuranose 1,6-bisphosphate(4-) <=> beta-D-fructofuranose 6-phosphate(2-) + phosphate  (intracellular)
   Genes: O3I_036235 or O3I_018015 or O3I_031965

22. alpha-D-Glucose 6-phosphate ketol-isomerase (MNXR35757_i), EC 5.3.1.9
   beta-D-fructofuranose 6-phosphate(2-) <=> alpha-D-glucose 6-phosphate(2-)  (intracellular)
   Genes: O3I_037720

23. ADP:D-fructose-6-phosphate 1-phosphotransferase (MNXR39702_i), EC 2.7.1.146
   H(+) + AMP + D-fructofuranose 1,6-bisphosphate(4-) <=> ADP + beta-D-fructofuranose 6-phosphate(2-)  (intracellular)
   Genes: O3I_018015 or O3I_031965 or O3I_036235